One subsystem of Path2Models BMID000000140882, a genome-scale metabolic model of Streptococcus pyogenes serotype M1 (strain ATCC BAA-947 / MGAS5005): 1 reaction and 4 genes.
The model assigns no subsystems; reactions are grouped by the KEGG pathway of their KEGG reaction, so a group may be only a fragment of its pathway. Arrows are two-way because the pipeline did not curate directions.

reaction | equation | compartment | EC | gene rule | PMID
Acetyl-CoA:carbon-dioxide ligase (ADP-forming) | H(+) + malonyl-CoA(5-) + ADP + phosphate <=> acetyl-CoA(4-) + ATP + bicarbonate | intracellular | 6.4.1.2 | M5005_Spy_1484 or M5005_Spy_1485 or M5005_Spy_1486 or M5005_Spy_1488 | -

Genes: M5005_Spy_1484, M5005_Spy_1485, M5005_Spy_1486, M5005_Spy_1488

Subsystem: Tetracycline biosynthesis